Roseburia inulinivorans DSM 16841 (cgj-tang/MAMBO_MCMC_run): TETRAHYDROBIOPTERIN METABOLISM
Organism: Roseburia inulinivorans DSM 16841
3 reactions and 1 gene.
The model file names no subsystems; reactions are grouped by the subsystem or pathway that their identifiers have in BiGG, VMH, KEGG or MetaCyc, so a group may be only a fragment of its pathway.

1. GTP 7,8-8,9-dihydrolase Folate biosynthesis EC:3.5.4.16
   GTP + H2O => Formamidopyrimidine nucleoside triphosphate  (cytosol)
   Genes: 0000000.0.peg.86

2. 2-Amino-4-hydroxy-6-(erythro-1,2,3-trihydroxypropyl) dihydropteridine triphosphate 7,8-8,9-dihydrolase Folate biosynthesis EC:3.5.4.16
   7,8-dihydroneopterin 3'-triphosphate(4-) + H2O => 2,5-Diamino-6-(5-triphosphoryl-3,4-trihydroxy-2-oxopentyl)- amino-4-oxopyrimidine  (cytosol)
   Genes: 0000000.0.peg.86

3. GTP 7,8-8,9-dihydrolase Folate biosynthesis EC:3.5.4.16
   2,5-Diaminopyrimidine nucleoside triphosphate => 2,5-Diamino-6-(5-triphosphoryl-3,4-trihydroxy-2-oxopentyl)- amino-4-oxopyrimidine  (cytosol)
   Genes: 0000000.0.peg.86